Generated by Sylvain (bioasp/meneco): tRNA charging
Organism: an organism or community that the file does not name
21 reactions.
The model file names no subsystems; reactions are grouped by the subsystem or pathway that their identifiers have in BiGG, VMH, KEGG or MetaCyc, so a group may be only a fragment of its pathway.

- L-Histidine + ATP + tRNA(His) -> L-Histidyl-tRNA(His) + AMP + Diphosphate in the cytosol. Histidyl-tRNA synthetase (EC 6.1.1.21), no gene assigned.
- tRNA(Ala) + L-Alanine + ATP -> AMP + L-Alanyl-tRNA(Ala) + Diphosphate in the cytosol. Alanyl-tRNA synthetase (EC 6.1.1.7), no gene assigned.
- tRNA(Ile) + L-Isoleucine + ATP -> L-Isoleucyl-tRNA(Ile) + AMP + Diphosphate in the cytosol. Isoleucyl-tRNA synthetase (EC 6.1.1.5), no gene assigned.
- tRNA(Lys) + ATP + L-Lysine -> AMP + L-Lysine-tRNA (Lys) + Diphosphate in the cytosol. Lysyl-tRNA synthetase (EC 6.1.1.6), no gene assigned.
- tRNA(Gln) + L-Glutamine + ATP -> AMP + Diphosphate + L-Glutaminyl-tRNA(Gln) in the cytosol. Glutaminyl-tRNA synthetase (EC 6.1.1.18), no gene assigned.
- tRNA(Ser) + L-Serine + ATP -> L-Seryl-tRNA(Ser) + AMP + Diphosphate in the cytosol. Seryl-tRNA synthetase (EC 6.1.1.11), no gene assigned.
- tRNA(Trp) + ATP + L-Tryptophan -> L-Tryptophanyl-tRNA(Trp) + AMP + Diphosphate in the cytosol. Tryptophanyl-tRNA synthetase (EC 6.1.1.2), no gene assigned.
- Glycine + ATP + tRNA(Gly) -> AMP + Glycyl-tRNA(Gly) + Diphosphate in the cytosol. Glycyl-tRNA synthetase (EC 6.1.1.14), no gene assigned.
- L-Tyrosine + ATP + tRNA(Tyr) -> L-Tyrosyl-tRNA(Tyr) + AMP + Diphosphate in the cytosol. tyrosyl-tRNA synthetase (EC 6.1.1.1), no gene assigned.
- tRNA(Cys) + L-Cysteine + ATP -> AMP + L-Cysteinyl-tRNA(Cys) + Diphosphate in the cytosol. Cysteinyl-tRNA synthetase (EC 6.1.1.15, 6.1.1.16), no gene assigned.
- L-Arginine + ATP + tRNA(Arg) -> AMP + L-Arginyl-tRNA(Arg) + Diphosphate in the cytosol. Arginyl-tRNA synthetase (EC 6.1.1.19), no gene assigned.
- tRNA(Pro) + ATP + L-Proline -> L-Prolyl-tRNA(Pro) + AMP + Diphosphate in the cytosol. Prolyl-tRNA synthetase (EC 6.1.1.15), no gene assigned.
- tRNA(Asn) + L-Asparagine + ATP -> AMP + Diphosphate + L-Asparaginyl-tRNA(Asn) in the cytosol. Asparaginyl-tRNA synthetase (EC 6.1.1.22), no gene assigned.
- L-Methionine + ATP + tRNA(Met) -> AMP + Diphosphate + L-Methionyl-tRNA (Met) in the cytosol. Methionyl-tRNA synthetase (EC 6.1.1.10), no gene assigned.
- L-Methionyl-tRNA (Met) + 10-Formyltetrahydrofolate -> N-Formylmethionyl-tRNA + 5,6,7,8-Tetrahydrofolate + H+ in the cytosol. Methionyl-tRNA formyltransferase (EC 2.1.2.9), no gene assigned.
- tRNA(Val) + ATP + L-Valine -> AMP + L-Valyl-tRNA(Val) + Diphosphate in the cytosol. Valyl-tRNA synthetase (EC 6.1.1.9), no gene assigned.
- L-Serine + ATP + tRNA(SeCys) -> AMP + L-Seryl-tRNA(Sec) + Diphosphate in the cytosol. Seryl-tRNA synthetase (selenocystein) (EC 6.1.1.11), no gene assigned.
- Selenophosphate + L-Seryl-tRNA(Sec) -> Phosphate + L-Selenocysteinyl-tRNA(Sec) + H+ in the cytosol. selenocysteine synthase (EC 2.9.1.1), no gene assigned.
- L-Aspartate + tRNA(Asp) + ATP -> AMP + L-Aspartyl-tRNA(Asp) + Diphosphate in the cytosol. Aspartyl-tRNA synthetase (EC 6.1.1.12, 6.1.1.23), no gene assigned.
- tRNA(Leu) + ATP + L-Leucine -> AMP + L-Leucyl-tRNA(Leu) + Diphosphate in the cytosol. Leucyl-tRNA synthetase (EC 6.1.1.4), no gene assigned.
- tRNA(Phe) + ATP + L-Phenylalanine -> L-Phenylalanyl-tRNA(Phe) + AMP + Diphosphate in the cytosol. Phenylalanyl-tRNA synthetase (EC 6.1.1.20), no gene assigned.